Glycerophospholipid metabolism in Shigella flexneri K 272 (part 2 of 2)
Subsystem of AGORA2 Shigella flexneri K 272, a genome-scale metabolic model of Shigella flexneri K 272, version 2.01. It holds 182 reactions and 19 genes.

90. CDP-Diacylglycerol pyrophostatase (n-C14:1) (CDAPPA141), EC 3.6.1.26
   CDP-1,2-ditetradec-7-enoylglycerol + Water => CMP + 2 proton + 1,2-ditetradec-7-enoyl-sn-glycerol 3-phosphate  (cytosol)
   Genes: SFK272_RS20770

91. Phosphatidylglycerol synthase (n-C14:1) (PGSA141), EC 2.7.8.5
   CDP-1,2-ditetradec-7-enoylglycerol + Glycerol 3-phosphate => CMP + proton + Phosphatidylglycerophosphate (ditetradec-7-enoyl, n-C14:1)  (cytosol)
   Genes: SFK272_RS12345

92. phosphatidylglycerol phosphate phosphatase (n-C14:1) (PGPP141), EC 3.1.3.27
   Water + Phosphatidylglycerophosphate (ditetradec-7-enoyl, n-C14:1) => Phosphatidylglycerol (ditetradec-7-enoyl, n-C14:1) + hydrogenphosphate  (cytosol)
   Genes: SFK272_RS03270

93. Phosphatidylserine syntase (n-C14:1) (PSSA141), EC 2.7.8.8
   CDP-1,2-ditetradec-7-enoylglycerol + L-serine => CMP + proton + phosphatidylserine (ditetradec-7-enoyl, n-C14:1)  (cytosol)
   Genes: SFK272_RS16300

94. Phosphatidylserine decarboxylase (n-C14:1) (PSD141), EC 4.1.1.65
   proton + phosphatidylserine (ditetradec-7-enoyl, n-C14:1) => Carbon dioxide + phosphatidylethanolamine (ditetradec-7-enoyl, n-C14:1)  (cytosol)
   Genes: SFK272_RS00435

95. diacylglycerol kinase (n-C16:0) (DAGK160), EC 2.7.1.107
   1,2-Diacyl-sn-glycerol (dihexadecanoyl, n-C16:0) + ATP => ADP + proton + 1,2-dihexadecanoyl-sn-glycerol 3-phosphate  (cytosol)
   Genes: SFK272_RS20045

96. diacylglycerol kinase (n-C16:1) (DAGK161), EC 2.7.1.107
   1,2-Diacyl-sn-glycerol (dihexadec-9-enoyl, n-C16:1) + ATP => ADP + proton + 1,2-dihexadec-9-enoyl-sn-glycerol 3-phosphate  (cytosol)
   Genes: SFK272_RS20045

97. CDP-diacylglycerol synthetase (n-C16:1) (DASYN161), EC 2.7.7.41
   CTP + proton + 1,2-dihexadec-9-enoyl-sn-glycerol 3-phosphate => CDP-1,2-dihexadec-9-enoylglycerol + Diphosphate  (cytosol)
   Genes: SFK272_RS02515

98. CDP-Diacylglycerol pyrophostatase (n-C16:1) (CDAPPA161), EC 3.6.1.26
   CDP-1,2-dihexadec-9-enoylglycerol + Water => CMP + 2 proton + 1,2-dihexadec-9-enoyl-sn-glycerol 3-phosphate  (cytosol)
   Genes: SFK272_RS20770

99. Phosphatidylglycerol synthase (n-C16:1) (PGSA161), EC 2.7.8.5
   CDP-1,2-dihexadec-9-enoylglycerol + Glycerol 3-phosphate => CMP + proton + Phosphatidylglycerophosphate (dihexadec-9-enoyl, n-C16:1)  (cytosol)
   Genes: SFK272_RS12345

100. phosphatidylglycerol phosphate phosphatase (n-C16:1) (PGPP161), EC 3.1.3.27
   Water + Phosphatidylglycerophosphate (dihexadec-9-enoyl, n-C16:1) => Phosphatidylglycerol (dihexadec-9-enoyl, n-C16:1) + hydrogenphosphate  (cytosol)
   Genes: SFK272_RS03270

101. Phosphatidylserine syntase (n-C16:1) (PSSA161), EC 2.7.8.8
   CDP-1,2-dihexadec-9-enoylglycerol + L-serine => CMP + proton + phosphatidylserine (dihexadec-9-enoyl, n-C16:1)  (cytosol)
   Genes: SFK272_RS16300

102. Phosphatidylserine decarboxylase (n-C16:1) (PSD161), EC 4.1.1.65
   proton + phosphatidylserine (dihexadec-9-enoyl, n-C16:1) => Carbon dioxide + phosphatidylethanolamine (dihexadec-9enoyl, n-C16:1)  (cytosol)
   Genes: SFK272_RS00435

103. diacylglycerol kinase (n-C18:0) (DAGK180), EC 2.7.1.107
   1,2-Diacyl-sn-glycerol (dioctadecanoyl, n-C18:0) + ATP => ADP + proton + 1,2-dioctadecanoyl-sn-glycerol 3-phosphate  (cytosol)
   Genes: SFK272_RS20045

104. diacylglycerol kinase (n-C18:1) (DAGK181), EC 2.7.1.107
   1,2-Diacyl-sn-glycerol (dioctadec-11-enoyl, n-C18:1) + ATP => ADP + proton + 1,2-dioctadec-11-enoyl-sn-glycerol 3-phosphate  (cytosol)
   Genes: SFK272_RS20045

105. CDP-diacylglycerol synthetase (n-C18:1) (DASYN181), EC 2.7.7.41
   CTP + proton + 1,2-dioctadec-11-enoyl-sn-glycerol 3-phosphate => CDP-1,2-dioctadec-11-enoylglycerol + Diphosphate  (cytosol)
   Genes: SFK272_RS02515

106. CDP-Diacylglycerol pyrophostatase (n-C18:1) (CDAPPA181), EC 3.6.1.26
   CDP-1,2-dioctadec-11-enoylglycerol + Water => CMP + 2 proton + 1,2-dioctadec-11-enoyl-sn-glycerol 3-phosphate  (cytosol)
   Genes: SFK272_RS20770

107. Phosphatidylglycerol synthase (n-C18:1) (PGSA181), EC 2.7.8.5
   CDP-1,2-dioctadec-11-enoylglycerol + Glycerol 3-phosphate => CMP + proton + Phosphatidylglycerophosphate (dioctadec-11-enoyl, n-C18:1)  (cytosol)
   Genes: SFK272_RS12345

108. phosphatidylglycerol phosphate phosphatase (n-C18:1) (PGPP181), EC 3.1.3.27
   Water + Phosphatidylglycerophosphate (dioctadec-11-enoyl, n-C18:1) => Phosphatidylglycerol (dioctadec-11-enoyl, n-C18:1) + hydrogenphosphate  (cytosol)
   Genes: SFK272_RS03270

109. Phosphatidylserine syntase (n-C18:1) (PSSA181), EC 2.7.8.8
   CDP-1,2-dioctadec-11-enoylglycerol + L-serine => CMP + proton + phosphatidylserine (dioctadec-11-enoyl, n-C18:1)  (cytosol)
   Genes: SFK272_RS16300

110. Phosphatidylserine decarboxylase (n-C18:1) (PSD181), EC 4.1.1.65
   proton + phosphatidylserine (dioctadec-11-enoyl, n-C18:1) => Carbon dioxide + phosphatidylethanolamine (dioctadec-11-enoyl, n-C18:1)  (cytosol)
   Genes: SFK272_RS00435

111. Glycerophosphodiester Phosphodiesterase (Glycerophosphocholine) (GPDDA1), EC 3.1.4.2, 3.1.4.46
   sn-Glycero-3-phosphocholine + Water => Choline + Glycerol 3-phosphate + proton  (cytosol)
   Genes: SFK272_RS23615

112. glycerol-3-phosphate acyltransferase (C12:0) (G3PAT120), EC 2.3.1.15
   Dodecanoyl-ACP (n-C12:0ACP) + Glycerol 3-phosphate => 1-acyl-sn-glycerol 3-phosphate(2-) + acyl carrier protein  (cytosol)
   Genes: SFK272_RS20040 or (SFK272_RS18805 and SFK272_RS07810)

113. 1-tetradecanoyl-sn-glycerol 3-phosphate O-acyltransferase (n-C12:0) (AGPAT120), EC 2.3.1.51
   1-acyl-sn-glycerol 3-phosphate(2-) + Dodecanoyl-ACP (n-C12:0ACP) => acyl carrier protein + 1,2-didodecanoyl-sn-glycerol 3-phosphate  (cytosol)
   Genes: SFK272_RS18550

114. Lysophospholipase L1 (2-acylglycerophosphotidate, n-C12:0) (LPLIPAL1A120), EC 3.1.1.5
   1-acyl-sn-glycerol 3-phosphate(2-) + Water => laurate + Glycerol 3-phosphate + proton  (cytosol)
   Genes: SFK272_RS21240

115. glycerol-3-phosphate acyltransferase (C14:0) (G3PAT140), EC 2.3.1.15
   Glycerol 3-phosphate + Myristoyl-ACP (n-C14:0ACP) => 1-tetradecanoyl-sn-glycerol 3-phosphate + acyl carrier protein  (cytosol)
   Genes: SFK272_RS20040 or (SFK272_RS18805 and SFK272_RS07810)

116. 1-tetradecanoyl-sn-glycerol 3-phosphate O-acyltransferase (n-C14:0) (AGPAT140), EC 2.3.1.51
   1-tetradecanoyl-sn-glycerol 3-phosphate + Myristoyl-ACP (n-C14:0ACP) => acyl carrier protein + 1,2-ditetradecanoyl-sn-glycerol 3-phosphate  (cytosol)
   Genes: SFK272_RS18550

117. Lysophospholipase L1 (2-acylglycerophosphotidate, n-C14:0) (LPLIPAL1A140), EC 3.1.1.5
   1-tetradecanoyl-sn-glycerol 3-phosphate + Water => Glycerol 3-phosphate + proton + tetradecanoate (n-C14:0)  (cytosol)
   Genes: SFK272_RS21240

118. glycerol-3-phosphate acyltransferase (C14:1) (G3PAT141), EC 2.3.1.15
   Glycerol 3-phosphate + cis-tetradec-7-enoyl-[acyl-carrier protein] (n-C14:1) => 1-tetradec-7-enoyl-sn-glycerol 3-phosphate + acyl carrier protein  (cytosol)
   Genes: SFK272_RS20040 or (SFK272_RS07810 and SFK272_RS18805)

119. 1-tetradec-7-enoyl-sn-glycerol 3-phosphate O-acyltransferase (n-C14:1) (AGPAT141), EC 2.3.1.51
   1-tetradec-7-enoyl-sn-glycerol 3-phosphate + cis-tetradec-7-enoyl-[acyl-carrier protein] (n-C14:1) => acyl carrier protein + 1,2-ditetradec-7-enoyl-sn-glycerol 3-phosphate  (cytosol)
   Genes: SFK272_RS18550

120. Lysophospholipase L1 (2-acylglycerophosphotidate, n-C14:1) (LPLIPAL1A141), EC 3.1.1.5
   1-tetradec-7-enoyl-sn-glycerol 3-phosphate + Water => Glycerol 3-phosphate + proton + tetradecenoate (n-C14:1)  (cytosol)
   Genes: SFK272_RS21240

121. glycerol-3-phosphate acyltransferase (C16:0) (G3PAT160), EC 2.3.1.15
   Glycerol 3-phosphate + Palmitoyl-ACP (n-C16:0ACP) => 1-hexadecanoyl-sn-glycerol 3-phosphate + acyl carrier protein  (cytosol)
   Genes: SFK272_RS20040 or (SFK272_RS07810 and SFK272_RS18805)

122. 1-hexadecanoyl-sn-glycerol 3-phosphate O-acyltransferase (n-C16:0) (AGPAT160), EC 2.3.1.51
   1-hexadecanoyl-sn-glycerol 3-phosphate + Palmitoyl-ACP (n-C16:0ACP) => acyl carrier protein + 1,2-dihexadecanoyl-sn-glycerol 3-phosphate  (cytosol)
   Genes: SFK272_RS18550

123. Lysophospholipase L1 (2-acylglycerophosphotidate, n-C16:0) (LPLIPAL1A160), EC 3.1.1.5
   1-hexadecanoyl-sn-glycerol 3-phosphate + Water => Glycerol 3-phosphate + proton + Hexadecanoate (n-C16:0)  (cytosol)
   Genes: SFK272_RS21240

124. glycerol-3-phosphate acyltransferase (C16:1) (G3PAT161), EC 2.3.1.15
   Glycerol 3-phosphate + cis-hexadec-9-enoyl-[acyl-carrier protein] (n-C16:1) => 1-hexadec-9-enoyl-sn-glycerol 3-phosphate + acyl carrier protein  (cytosol)
   Genes: SFK272_RS20040 or (SFK272_RS07810 and SFK272_RS18805)

125. 1-hexadec-7-enoyl-sn-glycerol 3-phosphate O-acyltransferase (n-C16:1) (AGPAT161), EC 2.3.1.51
   1-hexadec-9-enoyl-sn-glycerol 3-phosphate + cis-hexadec-9-enoyl-[acyl-carrier protein] (n-C16:1) => acyl carrier protein + 1,2-dihexadec-9-enoyl-sn-glycerol 3-phosphate  (cytosol)
   Genes: SFK272_RS18550

126. Lysophospholipase L1 (2-acylglycerophosphotidate, n-C16:1) (LPLIPAL1A161), EC 3.1.1.5
   1-hexadec-9-enoyl-sn-glycerol 3-phosphate + Water => Glycerol 3-phosphate + proton + Hexadecenoate (n-C16:1)  (cytosol)
   Genes: SFK272_RS21240

127. glycerol-3-phosphate acyltransferase (C18:0) (G3PAT180), EC 2.3.1.15
   Glycerol 3-phosphate + Octadecanoyl-ACP (n-C18:0ACP) => 1-octadecanoyl-sn-glycerol 3-phosphate + acyl carrier protein  (cytosol)
   Genes: SFK272_RS20040 or (SFK272_RS18805 and SFK272_RS07810)

128. 1-octadecanoyl-sn-glycerol 3-phosphate O-acyltransferase (n-C18:0) (AGPAT180), EC 2.3.1.51
   1-octadecanoyl-sn-glycerol 3-phosphate + Octadecanoyl-ACP (n-C18:0ACP) => acyl carrier protein + 1,2-dioctadecanoyl-sn-glycerol 3-phosphate  (cytosol)
   Genes: SFK272_RS18550

129. Lysophospholipase L1 (2-acylglycerophosphotidate, n-C18:0) (LPLIPAL1A180), EC 3.1.1.5
   1-octadecanoyl-sn-glycerol 3-phosphate + Water => Glycerol 3-phosphate + proton + octadecanoate (n-C18:0)  (cytosol)
   Genes: SFK272_RS21240

130. glycerol-3-phosphate acyltransferase (C18:1) (G3PAT181), EC 2.3.1.15
   Glycerol 3-phosphate + cis-octadec-11-enoyl-[acyl-carrier protein] (n-C18:1) => 1-octadec-11-enoyl-sn-glycerol 3-phosphate + acyl carrier protein  (cytosol)
   Genes: SFK272_RS20040 or (SFK272_RS18805 and SFK272_RS07810)

131. 1-octadec-7-enoyl-sn-glycerol 3-phosphate O-acyltransferase (n-C18:1) (AGPAT181), EC 2.3.1.51
   1-octadec-11-enoyl-sn-glycerol 3-phosphate + cis-octadec-11-enoyl-[acyl-carrier protein] (n-C18:1) => acyl carrier protein + 1,2-dioctadec-11-enoyl-sn-glycerol 3-phosphate  (cytosol)
   Genes: SFK272_RS18550

132. Lysophospholipase L1 (2-acylglycerophosphotidate, n-C18:1) (LPLIPAL1A181), EC 3.1.1.5
   1-octadec-11-enoyl-sn-glycerol 3-phosphate + Water => Glycerol 3-phosphate + proton + octadecenoate (n-C18:1)  (cytosol)
   Genes: SFK272_RS21240

133. Glycerol-3-Phosphate Dehydrogenase (NAD) (G3PD1), EC 1.1.1.94
   Glycerol 3-phosphate + Nicotinamide adenine dinucleotide <=> Dihydroxyacetone phosphate + proton + Nicotinamide adenine dinucleotide - reduced  (cytosol)
   Genes: SFK272_RS22725

134. Alkaline Phosphatase (ALKP), EC 3.1.3.1
   Dihydroxyacetone phosphate + Water => glycerone + hydrogenphosphate  (cytosol)
   Genes: SFK272_RS03085

135. glycerol-3-phosphate dehydrogenase (NADP) (G3PD2), EC 1.1.1.94
   Glycerol 3-phosphate + Nicotinamide adenine dinucleotide phosphate => Dihydroxyacetone phosphate + proton + Nicotinamide adenine dinucleotide phosphate - reduced  (cytosol)
   Genes: SFK272_RS22725

136. glycerol-3-phosphate dehydrogenase (ubiquinone-8) (G3PD5), EC 1.1.99.5
   Glycerol 3-phosphate + Ubiquinone-8 => Dihydroxyacetone phosphate + Ubiquinol-8  (cytosol)
   Genes: SFK272_RS23705 or (SFK272_RS14655 and SFK272_RS14660)

137. glycerol-3-phosphate dehydrogenase (menaquinone-8) (G3PD6), EC 1.1.99.5
   Glycerol 3-phosphate + Menaquinone 8 => Dihydroxyacetone phosphate + Menaquinol 8  (cytosol)
   Genes: SFK272_RS23705 or (SFK272_RS14655 and SFK272_RS14660)

138. glycerol-3-phosphate dehydrogenase (demethylmenaquinone-8) (G3PD7), EC 1.1.99.5
   2-Demethylmenaquinone 8 + Glycerol 3-phosphate => 2-Demethylmenaquinol 8 + Dihydroxyacetone phosphate  (cytosol)
   Genes: SFK272_RS23705 or (SFK272_RS14660 and SFK272_RS14655)

139. glycerol 3 phosphate dehydrogenase FAD irreversible (G3PD8i)
   Flavin adenine dinucleotide oxidized + Glycerol 3-phosphate => Dihydroxyacetone phosphate + Flavin adenine dinucleotide reduced  (cytosol)
   Genes: SFK272_RS14660 or SFK272_RS23705 or SFK272_RS14655

140. anteisoheptadecanoyl-Diacylglycerol kinase (IAHDGK), EC 2.7.1.107
   1,2-Dianteisoheptadecanoyl-sn-glycerol + ATP => ADP + proton + 1,2-dianteisoheptadecanoyl-sn-glycerol 3-phosphate (14-methyl-hexadecanoyl, anteiso-C17)  (cytosol)
   Genes: SFK272_RS20045

141. anteisopentadecanoyl-Diacylglycerol kinase (IAPDGK), EC 2.7.1.107
   1,2-Dianteisopentadecanoyl-sn-glycerol + ATP => ADP + proton + 1,2-dianteisopentadecanoyl-sn-glycerol 3-phosphate (12-methyl-tetradecanoyl, anteiso-C15)  (cytosol)
   Genes: SFK272_RS20045

142. isoheptadecanoyl-Diacylglycerol kinase (IHDGK), EC 2.7.1.107
   1,2-Diisoheptadecanoyl-sn-glycerol + ATP => ADP + proton + 1,2-diisoheptadecanoyl-sn-glycerol 3-phosphate (15-methyl-hexadecanoyl, iso-C17)  (cytosol)
   Genes: SFK272_RS20045

143. isohexadecanoyl-Diacylglycerol kinase (IHXDGK), EC 2.7.1.107
   1,2-Diisohexadecanoyl-sn-glycerol + ATP => ADP + proton + 1,2-diisohexadecanoyl-sn-glycerol 3-phosphate (14-methyl-pentadecanoyl, iso-C16)  (cytosol)
   Genes: SFK272_RS20045

144. isopentadecanoyl-Diacylglycerol kinase (IPDGK), EC 2.7.1.107
   1,2-Diisopentadecanoyl-sn-glycerol + ATP => ADP + proton + 1,2-diisopentadecanoyl-sn-glycerol 3-phosphate (13-methyl-tetradecanoyl, iso-C15)  (cytosol)
   Genes: SFK272_RS20045

145. isotetradecanoyl-Diacylglycerol kinase (ITDGK), EC 2.7.1.107
   1,2-Diisotetradecanoyl-sn-glycerol + ATP => ADP + proton + 1,2-diisotetradecanoyl-sn-glycerol 3-phosphate (12-methyl-tridecanoyl, iso-C14)  (cytosol)
   Genes: SFK272_RS20045

146. Lysophospholipase L1 (2-acylglycerophosphoethanolamine, n-C12:0) (LPLIPAL1E120), EC 3.1.1.5
   1-Acyl-sn-glycero-3-phosphoethanolamine (n-C12:0) + Water => laurate + sn-Glycero-3-phosphoethanolamine + proton  (cytosol)
   Genes: SFK272_RS21240

147. Glycerophosphodiester phosphodiesterase (Glycerophosphoethanolamine) (GPDDA2), EC 3.1.4.46
   sn-Glycero-3-phosphoethanolamine + Water => Ethanolamine + Glycerol 3-phosphate + proton  (cytosol)
   Genes: SFK272_RS23615

148. Lysophospholipase L1 (2-acylglycerophosphoethanolamine, n-C14:0) (LPLIPAL1E140), EC 3.1.1.5
   1-Acyl-sn-glycero-3-phosphoethanolamine (n-C14:0) + Water => sn-Glycero-3-phosphoethanolamine + proton + tetradecanoate (n-C14:0)  (cytosol)
   Genes: SFK272_RS21240

149. Lysophospholipase L1 (2-acylglycerophosphoethanolamine, n-C14:1) (LPLIPAL1E141), EC 3.1.1.5
   1-Acyl-sn-glycero-3-phosphoethanolamine (n-C14:1) + Water => sn-Glycero-3-phosphoethanolamine + proton + tetradecenoate (n-C14:1)  (cytosol)
   Genes: SFK272_RS21240

150. Lysophospholipase L1 (2-acylglycerophosphoethanolamine, n-C16:0) (LPLIPAL1E160), EC 3.1.1.5
   1-Acyl-sn-glycero-3-phosphoethanolamine (n-C16:0) + Water => sn-Glycero-3-phosphoethanolamine + proton + Hexadecanoate (n-C16:0)  (cytosol)
   Genes: SFK272_RS21240

151. Lysophospholipase L1 (2-acylglycerophosphoethanolamine, n-C16:1) (LPLIPAL1E161), EC 3.1.1.5
   1-Acyl-sn-glycero-3-phosphoethanolamine (n-C16:1) + Water => sn-Glycero-3-phosphoethanolamine + proton + Hexadecenoate (n-C16:1)  (cytosol)
   Genes: SFK272_RS21240

152. Lysophospholipase L1 (2-acylglycerophosphoethanolamine, n-C18:0) (LPLIPAL1E180), EC 3.1.1.5
   1-Acyl-sn-glycero-3-phosphoethanolamine (n-C18:0) + Water => sn-Glycero-3-phosphoethanolamine + proton + octadecanoate (n-C18:0)  (cytosol)
   Genes: SFK272_RS21240

153. Lysophospholipase L1 (2-acylglycerophosphoethanolamine, n-C18:1) (LPLIPAL1E181), EC 3.1.1.5
   1-Acyl-sn-glycero-3-phosphoethanolamine (n-C18:1) + Water => sn-Glycero-3-phosphoethanolamine + proton + octadecenoate (n-C18:1)  (cytosol)
   Genes: SFK272_RS21240

154. Lysophospholipase L1 (2-acylglycerophosphoglycerol, n-C12:0) (LPLIPAL1G120), EC 3.1.1.5
   1-Acyl-sn-glycero-3-phosphoglycerol (n-C12:0) + Water => laurate + Glycerophosphoglycerol + proton  (cytosol)
   Genes: SFK272_RS21240

155. Glycerophosphodiester phosphodiesterase (Glycerophosphoglycerol) (GPDDA4), EC 3.1.4.46
   Glycerophosphoglycerol + Water => Glycerol 3-phosphate + Glycerol + proton  (cytosol)
   Genes: SFK272_RS23615

156. Lysophospholipase L1 (2-acylglycerophosphoglycerol, n-C14:0) (LPLIPAL1G140), EC 3.1.1.5
   1-Acyl-sn-glycero-3-phosphoglycerol (n-C14:0) + Water => Glycerophosphoglycerol + proton + tetradecanoate (n-C14:0)  (cytosol)
   Genes: SFK272_RS21240

157. Lysophospholipase L1 (2-acylglycerophosphoglycerol, n-C14:1) (LPLIPAL1G141), EC 3.1.1.5
   1-Acyl-sn-glycero-3-phosphoglycerol (n-C14:1) + Water => Glycerophosphoglycerol + proton + tetradecenoate (n-C14:1)  (cytosol)
   Genes: SFK272_RS21240

158. Lysophospholipase L1 (2-acylglycerophosphoglycerol, n-C16:0) (LPLIPAL1G160), EC 3.1.1.5
   1-Acyl-sn-glycero-3-phosphoglycerol (n-C16:0) + Water => Glycerophosphoglycerol + proton + Hexadecanoate (n-C16:0)  (cytosol)
   Genes: SFK272_RS21240

159. Lysophospholipase L1 (2-acylglycerophosphoglycerol, n-C16:1) (LPLIPAL1G161), EC 3.1.1.5
   1-Acyl-sn-glycero-3-phosphoglycerol (n-C16:1) + Water => Glycerophosphoglycerol + proton + Hexadecenoate (n-C16:1)  (cytosol)
   Genes: SFK272_RS21240

160. Lysophospholipase L1 (2-acylglycerophosphoglycerol, n-C18:0) (LPLIPAL1G180), EC 3.1.1.5
   1-Acyl-sn-glycero-3-phosphoglycerol (n-C18:0) + Water => Glycerophosphoglycerol + proton + octadecanoate (n-C18:0)  (cytosol)
   Genes: SFK272_RS21240

161. Lysophospholipase L1 (2-acylglycerophosphoglycerol, n-C18:1) (LPLIPAL1G181), EC 3.1.1.5
   1-Acyl-sn-glycero-3-phosphoglycerol (n-C18:1) + Water => Glycerophosphoglycerol + proton + octadecenoate (n-C18:1)  (cytosol)
   Genes: SFK272_RS21240

162. Lysophospholipase L2 (2-acylglycerophosphotidate, n-C12:0) (LPLIPAL2A120), EC 3.1.1.5
   2-dodecanoyl-sn-glycerol 3-phosphate + Water => laurate + Glycerol 3-phosphate + 2 proton  (cytosol)
   Genes: SFK272_RS21240

163. Lysophospholipase L2 (2-acylglycerophosphotidate, n-C14:0) (LPLIPAL2A140), EC 3.1.1.5
   2-tetradecanoyl-sn-glycerol 3-phosphate + Water => Glycerol 3-phosphate + 2 proton + tetradecanoate (n-C14:0)  (cytosol)
   Genes: SFK272_RS21240

164. Lysophospholipase L2 (2-acylglycerophosphotidate, n-C14:1) (LPLIPAL2A141), EC 3.1.1.5
   2-tetradec-7-enoyl-sn-glycerol 3-phosphate + Water => Glycerol 3-phosphate + 2 proton + tetradecenoate (n-C14:1)  (cytosol)
   Genes: SFK272_RS21240

165. Lysophospholipase L2 (2-acylglycerophosphotidate, n-C16:0) (LPLIPAL2A160), EC 3.1.1.5
   2-hexadecanoyl-sn-glycerol 3-phosphate + Water => Glycerol 3-phosphate + 2 proton + Hexadecanoate (n-C16:0)  (cytosol)
   Genes: SFK272_RS21240

166. Lysophospholipase L2 (2-acylglycerophosphotidate, n-C16:1) (LPLIPAL2A161), EC 3.1.1.5
   2-hexadec-9-enoyl-sn-glycerol 3-phosphate + Water => Glycerol 3-phosphate + 2 proton + Hexadecenoate (n-C16:1)  (cytosol)
   Genes: SFK272_RS21240

167. Lysophospholipase L2 (2-acylglycerophosphotidate, n-C18:0) (LPLIPAL2A180), EC 3.1.1.5
   2-octadecanoyl-sn-glycerol 3-phosphate + Water => Glycerol 3-phosphate + 2 proton + octadecanoate (n-C18:0)  (cytosol)
   Genes: SFK272_RS21240

168. Lysophospholipase L2 (2-acylglycerophosphotidate, n-C18:1) (LPLIPAL2A181), EC 3.1.1.5
   2-octadec-11-enoyl-sn-glycerol 3-phosphate + Water => Glycerol 3-phosphate + 2 proton + octadecenoate (n-C18:1)  (cytosol)
   Genes: SFK272_RS21240

169. Lysophospholipase L2 (2-acylglycerophosphoethanolamine, n-C12:0) (LPLIPAL2E120), EC 3.1.1.5
   2-Acyl-sn-glycero-3-phosphoethanolamine (n-C12:0) + Water => laurate + sn-Glycero-3-phosphoethanolamine + proton  (cytosol)
   Genes: SFK272_RS21240

170. Lysophospholipase L2 (2-acylglycerophosphoethanolamine, n-C14:0) (LPLIPAL2E140), EC 3.1.1.5
   2-Acyl-sn-glycero-3-phosphoethanolamine (n-C14:0) + Water => sn-Glycero-3-phosphoethanolamine + proton + tetradecanoate (n-C14:0)  (cytosol)
   Genes: SFK272_RS21240

171. Lysophospholipase L2 (2-acylglycerophosphoethanolamine, n-C14:1) (LPLIPAL2E141), EC 3.1.1.5
   2-Acyl-sn-glycero-3-phosphoethanolamine (n-C14:1) + Water => sn-Glycero-3-phosphoethanolamine + proton + tetradecenoate (n-C14:1)  (cytosol)
   Genes: SFK272_RS21240

172. Lysophospholipase L2 (2-acylglycerophosphoethanolamine, n-C16:0) (LPLIPAL2E160), EC 3.1.1.5
   2-Acyl-sn-glycero-3-phosphoethanolamine (n-C16:0) + Water => sn-Glycero-3-phosphoethanolamine + proton + Hexadecanoate (n-C16:0)  (cytosol)
   Genes: SFK272_RS21240

173. Lysophospholipase L2 (2-acylglycerophosphoethanolamine, n-C16:1) (LPLIPAL2E161), EC 3.1.1.5
   2-Acyl-sn-glycero-3-phosphoethanolamine (n-C16:1) + Water => sn-Glycero-3-phosphoethanolamine + proton + Hexadecenoate (n-C16:1)  (cytosol)
   Genes: SFK272_RS21240

174. Lysophospholipase L2 (2-acylglycerophosphoethanolamine, n-C18:0) (LPLIPAL2E180), EC 3.1.1.5
   2-Acyl-sn-glycero-3-phosphoethanolamine (n-C18:0) + Water => sn-Glycero-3-phosphoethanolamine + proton + octadecanoate (n-C18:0)  (cytosol)
   Genes: SFK272_RS21240

175. Lysophospholipase L2 (2-acylglycerophosphoethanolamine, n-C18:1) (LPLIPAL2E181), EC 3.1.1.5
   2-Acyl-sn-glycero-3-phosphoethanolamine (n-C18:1) + Water => sn-Glycero-3-phosphoethanolamine + proton + octadecenoate (n-C18:1)  (cytosol)
   Genes: SFK272_RS21240

176. Lysophospholipase L2 (2-acylglycerophosphoglycerol, n-C12:0) (LPLIPAL2G120), EC 3.1.1.5
   2-Acyl-sn-glycero-3-phosphoglycerol (n-C12:0) + Water => laurate + Glycerophosphoglycerol + proton  (cytosol)
   Genes: SFK272_RS21240

177. Lysophospholipase L2 (2-acylglycerophosphoglycerol, n-C14:0) (LPLIPAL2G140), EC 3.1.1.5
   2-Acyl-sn-glycero-3-phosphoglycerol (n-C14:0) + Water => Glycerophosphoglycerol + proton + tetradecanoate (n-C14:0)  (cytosol)
   Genes: SFK272_RS21240

178. Lysophospholipase L2 (2-acylglycerophosphoglycerol, n-C14:1) (LPLIPAL2G141), EC 3.1.1.5
   2-Acyl-sn-glycero-3-phosphoglycerol (n-C14:1) + Water => Glycerophosphoglycerol + proton + tetradecenoate (n-C14:1)  (cytosol)
   Genes: SFK272_RS21240

179. Lysophospholipase L2 (2-acylglycerophosphoglycerol, n-C16:0) (LPLIPAL2G160), EC 3.1.1.5
   2-Acyl-sn-glycero-3-phosphoglycerol (n-C16:0) + Water => Glycerophosphoglycerol + proton + Hexadecanoate (n-C16:0)  (cytosol)
   Genes: SFK272_RS21240

180. Lysophospholipase L2 (2-acylglycerophosphoglycerol, n-C16:1) (LPLIPAL2G161), EC 3.1.1.5
   2-Acyl-sn-glycero-3-phosphoglycerol (n-C16:1) + Water => Glycerophosphoglycerol + proton + Hexadecenoate (n-C16:1)  (cytosol)
   Genes: SFK272_RS21240

181. Lysophospholipase L2 (2-acylglycerophosphoglycerol, n-C18:0) (LPLIPAL2G180), EC 3.1.1.5
   2-Acyl-sn-glycero-3-phosphoglycerol (n-C18:0) + Water => Glycerophosphoglycerol + proton + octadecanoate (n-C18:0)  (cytosol)
   Genes: SFK272_RS21240

182. Lysophospholipase L2 (2-acylglycerophosphoglycerol, n-C18:1) (LPLIPAL2G181), EC 3.1.1.5
   2-Acyl-sn-glycero-3-phosphoglycerol (n-C18:1) + Water => Glycerophosphoglycerol + proton + octadecenoate (n-C18:1)  (cytosol)
   Genes: SFK272_RS21240